Pathway: Mycolic acid biosynthesis - Bartonella sp. WD16.2
KEGG pathway barw00074
Organism: Bartonella sp. WD16.2 (Prokaryotes > Bacteria > Alphaproteobacteria > Bartonella)
Projected from a reference pathway through KEGG orthologs, so not all of it need apply to this organism.
Class: Metabolism > Lipid metabolism

Mycolic acids are alpha-alkyl, beta-hydroxy long-chain fatty acids, which are essential components of the cell walls of mycobacteria and related bacteria such as Nocardia and Rhodococcus. The structures of mycolic acids are composed of a meromycolic chain and an alpha-branch. Functional groups and carbon chain lengths vary depending on the genus, species and strain levels of bacteria. Corynebacteria also synthesize mycolic acids, called corynomycolic acids, which are shorter and less modified than mycobacterial mycolic acids. In mycobacteria, the biosynthetic pathway starts with de novo synthesis and elongation of fatty acids by FAS I and FAS II, respectively. FAS II products undergo further elongation, desaturation and modification to produce meromycolic acids, while carboxylation of very-long-chain acyl-CoA further elongated by FAS I yields carboxyacyl-CoA (alpha-branch). Mycolic beta-ketoester formed by condensation of the activated meromycolic chain and the carboxylated acyl chain, upon reduction, leads to the mature mycolate, TMM (trehalose monomycolate). Mycolyltransferase (Ag85) then catalyzes the transfer of a mycolate from TMM to the cell wall arabinogalactan and to other TMMs to form mAGP and TDM (trehalose dimycolate), respectively.

## Reactions
- Malonyl-CoA + Acyl-carrier protein => Malonyl-[acyl-carrier protein]. Malonyl-CoA + Acyl-carrier protein <=> CoA + Malonyl-[acyl-carrier protein] (R01626, EC 2.3.1.39). Catalysed by [acyl-carrier-protein] S-malonyltransferase: BWD162_003440.
- Apo-[acyl-carrier protein] => Acyl-carrier protein. CoA + Apo-[acyl-carrier protein] <=> Adenosine 3',5'-bisphosphate + Acyl-carrier protein (R01625, EC 2.7.8.7). Catalysed by holo-[acyl-carrier protein] synthase: BWD162_003180.

## Other genes on the map
- BWD162_003460: acyl carrier protein [K02078]
